38323.36 (emmamglass/PATHGENN), a genome-scale metabolic model of Bartonella henselae: subsystems with one or two reactions
The model file names no subsystems; reactions are grouped by the subsystem or pathway that their identifiers have in BiGG, VMH, KEGG or MetaCyc, so a group may be only a fragment of its pathway.
Identifiers like gez:FE251_04775 are KEGG genes, often of other species, which seem to stand in for this genome's matching genes.

- Phosphoenolpyruvate + Glycerone → Pyruvate + Glycerone-phosphate in the cytosol. Phosphoenolpyruvate:glycerone phosphotransferase (EC 2.7.1.121), encoded by gez:FE251_04775.
Subsystem: glycerol degradation V

- Propionate + ATP → Propionyladenylate + PPi in the cytosol. ATP:propanoate adenyltransferase (EC 6.2.1.1, 6.2.1.17), encoded by bhe:BH15410.
- CoA + Propionyladenylate ⇌ AMP + H+ + Propionyl-CoA in the cytosol. Propionyladenylate:Coa Propionyltransferase (EC 6.2.1.1, 6.2.1.17), encoded by bhe:BH15410.
Subsystem: Propanoate metabolism

- CoA + ATP + Propionate → Propionyl-CoA + PPi + AMP + H+ in the cytosol. Propionate--Coa Ligase (EC 6.2.1.1, 6.2.1.17), encoded by bhe:BH15410.
Subsystem: beta-alanine biosynthesis II

- Molybdopterin + ATP ⇌ 5'-O-{[({[(5aR,8R,9aR)-2-amino-4-oxo-6-sulfanyl-7-sulfido-3,5,5a,8,9a,10-hexahydro-4H-pyrano[3,2-g]pteridin-8-yl]methoxy}phosphinato)oxy]phosphinato}adenosine + PPi in the cytosol. ATP:molybdopterin adenylyltransferase (EC 2.7.7.75), encoded by rpne:NCTC8284_03738.
- Molybdate + H+ + 5'-O-{[({[(5aR,8R,9aR)-2-amino-4-oxo-6-sulfanyl-7-sulfido-3,5,5a,8,9a,10-hexahydro-4H-pyrano[3,2-g]pteridin-8-yl]methoxy}phosphinato)oxy]phosphinato}adenosine ⇌ Mo-molybdopterin + H2O + AMP in the cytosol. Adenylyl-Molybdopterin:Molybdate Molybdate Transferase (Amp-Forming) (EC 2.10.1.1), encoded by aai:AARI_04680 or iva:Isova_2221.
Subsystem: molybdenum cofactor biosynthesis

- 2,5-Dioxopentanoate + H2O + NADP ⇌ 2-Oxoglutarate + NADPH + 2 H+ in the cytosol. 2,5-dioxopentanoate:NADP+ 5-oxidoreductase (EC 1.2.1.26, 1.2.1.3), encoded by bhn:PRJBM_00388.
- UTP + Glucose-1-phosphate ⇌ PPi + UDP-glucose in the cytosol. GALU (EC 2.7.7.9), encoded by bhn:PRJBM_00184.
Subsystem: Pentose and glucuronate interconversions

- D-Glyceraldehyde + H2O + NAD → Glycerate + NADH + 2 H+ in the cytosol. D-Glyceraldehyde:Nad+ Oxidoreductase (EC 1.2.1.3), encoded by bhn:PRJBM_00388.
- Glycerol-3-phosphate + H2O → Glycerol + Phosphate in the cytosol. Sn-Glycerol-3-Phosphate Phosphohydrolase (EC 3.1.3.21), encoded by ica:Intca_1564.
Subsystem: Glycerolipid metabolism

- Glucurone + 2 H2O + NAD ⇌ D-Glucarate + NADH + 3 H+ in the cytosol. D-Glucuronolactone:NAD+ oxidoreductase (EC 1.2.1.3), encoded by bhn:PRJBM_00388.
Subsystem: Ascorbate and aldarate metabolism

- Selenide + O-Acetyl-L-serine ⇌ Selenocysteine + Acetate in the cytosol. O3-Acetyl-L-serine acetate-lyase (adding hydrogen sulfide) (EC 2.5.1.47), encoded by thap:FNC98_15825 or pfla:Pflav_073950.
Subsystem: superpathway of seleno-compound metabolism

- Acrylamide + H2O → Acrylate + NH3 in the cytosol. Acrylamidase (EC 3.5.1.4), encoded by lagg:B0E33_10030 or vei:Veis_0353.
Subsystem: Styrene degradation

- (2E)-5-Methylhexa-2,4-dienoyl-CoA + H2O ⇌ 3-Hydroxy-5-methylhex-4-enoyl-CoA in the cytosol. 3-hydroxy-5-methylhex-4-enoyl-CoA hydro-lyase (EC 4.2.1.-, 4.2.1.17), encoded by bals:HWV54_00545 or bhn:PRJBM_00838.
Subsystem: Geraniol degradation

- 3-Hydroxybutanoyl-CoA ⇌ H2O + Crotonyl-CoA in the cytosol. Atech2 (EC 4.2.1.119, 4.2.1.17, 4.2.1.55), encoded by bals:HWV54_00545 or dex:HWD60_13890 or bhn:PRJBM_00838.
Subsystem: unsaturated, even numbered fatty acid beta-oxidation

- NAD + CoA + Pyruvate ⇌ NADH + CO2 + Acetyl-CoA in the cytosol. Pyruvate Dehydrogenase (EC 1.2.1.-, 1.2.1.M10, 1.2.4.1), encoded by bhe:BH05780 or bhe:BH05750 or bhe:BH05770 or bhe:BH16520 or bhe:BH05760.
Subsystem: pyruvate fermentation to acetate and lactate I

- NAD + CoA + 2-Oxoglutarate ⇌ Succinyl-CoA + NADH + CO2 in the cytosol. 2-Oxoglutarate dehydrogenase complex (EC 1.2.1.M9, 1.2.4.2, 1.8.1.4), encoded by bhe:BH05780 or bhe:BH16540 or bhe:BH16530 or bhe:BH16520.
Subsystem: superpathway of cytosolic glycolysis (plants), pyruvate dehydrogenase and TCA cycle

- Sulfatide + H2O ⇌ Sulfate + H+ + Cerebroside in the cytosol. Sulfatide sulfohydrolase (EC 3.1.6.1, 3.1.6.8), encoded by vir:X953_15095.
- Cerebroside + 5-acetamido-3,5-dideoxy-D-glycero-beta-D-galacto-non-2-ulopyranosonate ⇌ GM4 + H2O in the cytosol. Acylneuraminyl hydrolase (EC 3.2.1.18), encoded by bhud:A6A11_05640.
Subsystem: Sphingolipid metabolism

- Glu-tRNA(Gln) + H2O + ATP + L-Glutamine ⇌ Gln-tRNA(Gln) + ADP + Phosphate + L-Glutamate + H+ in the cytosol. Glu-Trna(Gln):L-Glutamine Amido-Ligase(Adp-Forming) (EC 6.3.5.7), encoded by bhe:BH05950 or bhe:BH08240 or bhe:BH08230.
- Asn-tRNA(Asn) + ADP + Phosphate + L-Glutamate + 2 H+ ⇌ Asp-tRNA(Asn) + H2O + ATP + L-Glutamine in the cytosol. Asp-tRNA(Asn):L-glutamine amido-ligase (ADP-forming) (EC 6.3.5.6), encoded by bhe:BH05950 or bhe:BH08240 or bhe:BH08230.
Subsystem: Aminoacyl-tRNA biosynthesis

- UDPglucuronate ⇌ UDPgalacturonate in the cytosol. UDP glucuronic epimerase (EC 5.1.3.6), encoded by deo:CAY53_10930.
- beta-D-Glucose + Glucose-1-phosphate → beta-Cellobiose + Phosphate in the cytosol. Cellobiose:Phosphate Alpha-D-Glucosyltransferase (EC 2.4.1.20), encoded by zmp:Zymop_0646.
Subsystem: Starch and sucrose metabolism

- Estrone 3-sulfate + H2O → Estrone + Sulfate + H+ in the cytosol. Estrone 3-sulfate sulfohydrolase (EC 3.1.6.1, 3.1.6.2), encoded by vir:X953_15095.
Subsystem: Steroid hormone biosynthesis

- D-Ribulose5-phosphate ⇌ D-Arabinose5-phosphate in the cytosol. D-Arabinose-5-Phosphate Aldose-Ketose-Isomerase (EC 5.3.1.13), encoded by bhe:BH01760.
Subsystem: superpathway of (Kdo)2-lipid A biosynthesis

- SALC + NADH + O2 + 2 H+ → Catechol + H2O + NAD + CO2 in the cytosol. Salicylate Nadh Oxygen Oxidoreductase 1 Hydroxylating Decarboxylating (EC 1.14.13.1), encoded by bhe:BH09840.
Subsystem: Dioxin degradation

- 1-Hydroxy-2-naphthoate + NADH + O2 + 2 H+ → 1,2-Naphthalenediol + H2O + NAD + CO2 in the cytosol. 1-Hydroxy-2-Naphthoate,Nadh:Oxygen Oxidoreductase (2-Hydroxylating, Decarboxylating) (EC 1.14.13.1, 1.14.13.135), encoded by bhe:BH09840.
Subsystem: Polycyclic aromatic hydrocarbon degradation

- 3-Oxostearoyl-CoA + NADPH + H+ ⇌ 3-Hydroxystearoyl-CoA + NADP in the cytosol. rxn07573 (EC 1.1.1.-), encoded by hmi:soil367_06540 or tti:THITH_04725 or bhe:BH05350.
Subsystem: Biosynthesis of unsaturated fatty acids

- D-fructose-6-phosphate + Glyceraldehyde3-phosphate ⇌ D-Xylulose5-phosphate + D-Erythrose4-phosphate in the cytosol. Transketolase, Putative (EC 2.2.1.1), encoded by bhe:BH15090.
- Glycerone-phosphate + D-Erythrose4-phosphate ⇌ Sedoheptulose 1,7-bisphosphate in the cytosol. Sedoheptulose 1,7-Bisphosphate D-Glyceraldehyde-3-Phosphate-Lyase (EC 4.1.2.-, 4.1.2.13), encoded by bhe:BH15060.
Subsystem: Carbon fixation in photosynthetic organisms

- H+ + H2CO3 ⇌ H2O + CO2 in the cytosol. Carbonic acid hydro-lyase (EC 4.2.1.1), encoded by bhe:BH16050.
Subsystem: cyanate degradation

- L-Alanine ⇌ D-Alanine in the cytosol. ALAR (EC 5.1.1.1), encoded by bhe:BH12810.
- ATP + 2 D-Alanine → ADP + Phosphate + H+ + Ala-Ala in the cytosol. ALAALAr (EC 6.3.2.4), encoded by mmn:midi_01206 or bhe:BH11210.
Subsystem: D-Alanine metabolism

- dTDP-3-oxo-4,6-dideoxy-D-glucose + L-Glutamate ⇌ dTDP-3-amino-3,4,6-trideoxy-D-glucose + 2-Oxoglutarate in the cytosol. Dtdp-3-Amino-3,4,6-Trideoxy-D-Glucose:2-Oxoglutarate Aminotransferase (EC 2.6.1.-), encoded by acti:UA75_17820.
Subsystem: Polyketide sugar unit biosynthesis

- Itaconate + ATP + CoA ⇌ Itaconyl-CoA + ADP + Phosphate in the cytosol. Itaconate--CoA ligase (ADP-forming) (EC 6.2.1.5), encoded by bhe:BH16560 or bhe:BH16550.
Subsystem: C5-Branched dibasic acid metabolism

- Apoprotein + Octanoyl-ACP ⇌ Protein N6-(octanoyl)lysine + H+ + ACP in the cytosol. octanoyl-[acp]:protein N6-octanoyltransferase (EC 2.3.1.181), encoded by bhe:BH07850 or pgn:PGN_1131.
Subsystem: Lipoic acid metabolism

- 6-Thioinosine 5'-monophosphate + H2O + NAD ⇌ 6-Thioxanthine 5'-monophosphate + NADH + H+ in the cytosol. 6-thioinosine 5'-monophosphate:NAD+ oxidoreductase (EC 1.1.1.205), encoded by bhe:BH01800 or tsv:DSM104635_02364.
- 6-Thioxanthine 5'-monophosphate + H2O + ATP + L-Glutamine ⇌ 6-Thioguanosine monophosphate + PPi + AMP + L-Glutamate + 3 H+ in the cytosol. 6-Thioxanthine 5'-Monophosphate:L-Glutamine Amido-Ligase (Amp-Forming) (EC 6.3.5.2), encoded by bhe:BH16080 or bhn:PRJBM_00194.
Subsystem: Drug metabolism - other enzymes

- Alkanesulfonate + O2 + FMNH2 ⇌ H2O + FMN + Sulfite + RCHO in the cytosol. alkanesulfonate, reduced-FMN:oxygen oxidoreductase (EC 1.14.14.5), encoded by noa:BKM31_04185.
Subsystem: Sulfur metabolism

- NADPH + FMN + H+ ⇌ NADP + FMNH2 in the cytosol. FMN reductase (EC 1.5.1.-, 1.5.1.29, 1.5.1.38), encoded by noa:BKM31_04185.
Subsystem: Butirosin and neomycin biosynthesis

- Retinol + NAD ⇌ Retinal + NADH + H+ in the cytosol. Retinol Dehydrogenase (EC 1.1.1.1, 1.1.1.105), encoded by bals:HWV54_06770.
Subsystem: Retinol metabolism

- Inositol 3-phosphate + H2O → Phosphate + L-Inositol in the cytosol. Myo-Inositol-1(Or 4)-Monophosphatase (EC 3.1.3.25), encoded by hne:HNE_1365 or bhe:BH15030 or bhe:BH02640.
Subsystem: Streptomycin biosynthesis

- Plasmenylethanolamine + H2O ⇌ 2-Acyl-1-(1-alkenyl)-sn-glycero-3-phosphate + H+ + Aminoethanol in the cytosol. R07385 (EC 3.1.4.4), encoded by pve:UC34_13150.
Subsystem: Ether lipid metabolism

- CMP-KDO + kdo2-lipid iva ⇌ Kdo3-lipid IVA + CMP + H+ in the cytosol. Cmp-3-Deoxy-D-Manno-Oct-2-Ulosonate:(Kdo)2-Lipid Iva 3-Deoxy-D-Manno-Oct-2-Ulosonate Transferase [(2->8) Glycosidic Bond-Forming] (EC 2.4.99.14), encoded by bhe:BH02660.
Subsystem: Kdo transfer to lipid IVA III (Chlamydia)

- Aminofructose 6-phosphate + ribose-5-phosphate ⇌ Iminoerythrose 4-phosphate + Sedoheptulose7-phosphate in the cytosol. 1-deoxy-1-imino-D-erythrose 4-phosphate synthase (EC 2.2.1.1), encoded by bhe:BH15090.
Subsystem: Biosynthesis of ansamycins

- NADH + O2 + H+ + Benzoate → cis-1,2-dihydroxybenzoate + NAD in the cytosol. benzoate 1,2-dioxygenase (EC 1.14.12.10), encoded by hoh:Hoch_5279.
- NADPH + O2 + H+ + Benzoate → NADP + cis-1,2-dihydroxybenzoate in the cytosol. rxn03898 (EC 1.14.12.10), encoded by hoh:Hoch_5279.
Subsystem: Benzoate degradation

- H2O + Chloroacetic acid ⇌ H+ + Cl- + Glycolate in the cytosol. Chloroacetic acid halidohydrolase (EC 3.8.1.2, 3.8.1.3), encoded by mhey:H2LOC_016615.
Subsystem: Chlorocyclohexane and chlorobenzene degradation

- L-Alanine [extracellular] → L-Alanine [cytosol]. L-alanine transport via diffusion (extracellular to periplasm), no gene assigned.
Subsystem: C4 photosynthetic carbon assimilation cycle, NAD-ME type

- 2 Fe2+ [extracellular] → 2 Fe2+ [cytosol]. RXN-9458.ce, no gene assigned.
Subsystem: iron reduction and absorption

- H2O + 2 H+ + Citrulline → CO2 + NH3 + Ornithine in the cytosol. L-Citrulline N5-carbamoyldihydrolase (EC 3.5.1.20), no gene assigned.
Subsystem: L-proline biosynthesis II (from arginine)

- H2O + p-Hydroxybenzaldehyde + NAD(P)+ → 2 H+ + 4-Hydroxybenzoate + NADH-P-OR-NOP in the cytosol. 4-hydroxybenzaldehyde dehydrogenase (EC 1.2.1.-), no gene assigned.
Subsystem: 4-coumarate degradation (anaerobic)